One subsystem of AGORA2 Staphylococcus aureus M1188, a genome-scale metabolic model of Staphylococcus aureus M1188, version 2.01: 7 reactions and 5 genes.

reaction | equation | compartment | EC | gene rule | PMID
5-aminosalicylic acid acetylation | 5-Aminosalicylic Acid (Mesalamine) [extracellular space] + Acetyl-CoA [cytosol] -> N-Acetyl-5-Aminosalicylic Acid [extracellular space] + CoA [cytosol] | several | - | 1158473.3.2193_49.peg | -
Glycerone Phosphate Phosphohydrolase (Fostamatinib) | O2 [extracellular space] + R788 (Fostamatinib) [extracellular space] -> CO2 [extracellular space] + H+ [cytosol] + phosphate [cytosol] + R406 [extracellular space] | several | - | 1158473.3.2123.peg | -
Chloramphenicol Microbiota nitroreduction | Chloramphenicol + H+ + NADPH <-> H2O + NADP+ + Nitrosochloramphenicol | cytosol | - | 1158473.3.2017.peg or 1158473.3.2018.peg | -
Clonazepam Microbiota nitroreduction | Clonazepam + 3 H+ + 3 NADPH <-> 7-Aminoclonazepam + 2 H2O + 3 NADP+ | cytosol | - | 1158473.3.2017.peg or 1158473.3.2018.peg | -
Cytidine Deaminase (Gemcitabine) | Gemcitabine + H2O + H+ -> 2,2-Difluorodeoxyuridine + Ammonium | cytosol | - | 1158473.3.1091.peg | -
5-aminosalicylic acid acetylation | Acetyl-CoA [cytosol] + Isoniazid [extracellular space] <-> N-Acetylisoniazid [extracellular space] + CoA [cytosol] | several | - | 1158473.3.2193_49.peg | -
Nitrazepam Microbiota nitroreduction | 3 H+ + 3 NADPH + Nitrazepam, Benzalin, Neozepam <-> 7-Amino Nitrozepam + 2 H2O + 3 NADP+ | cytosol | - | 1158473.3.2017.peg or 1158473.3.2018.peg | -

Genes: 1158473.3.2193_49.peg, 1158473.3.2123.peg, 1158473.3.2017.peg, 1158473.3.2018.peg, 1158473.3.1091.peg

Subsystem: Drug metabolism